Pathway: Degradation of aromatic compounds - Erwinia billingiae
KEGG pathway ebi01220
Organism: Erwinia billingiae (Prokaryotes > Bacteria > Enterobacteria > Erwinia)
Derived from the reference map by orthology, which does not show that the pathway is active here.
Class: Pathway map

[Reactions]
  2-Hydroxymuconate <=> gamma-Oxalocrotonate (R03966, EC 5.3.2.6). Catalysed by 4-oxalocrotonate tautomerase: EbC_23160.
  Acetaldehyde => Acetyl-CoA. Acetaldehyde + CoA + NAD+ <=> Acetyl-CoA + NADH + H+ (R00228, EC 1.2.1.10). Catalysed by acetaldehyde dehydrogenase / alcohol dehydrogenase: EbC_24010.
  2-Hydroxy-5-methyl-cis,cis-muconate <=> 2-Oxo-5-methyl-cis-muconate (R05389, EC 5.3.2.6). Catalysed by 4-oxalocrotonate tautomerase: EbC_23160.
  2-Carboxy-2,5-dihydro-5-oxofuran-2-acetate => 2-Oxo-2,3-dihydrofuran-5-acetate. 2-Carboxy-2,5-dihydro-5-oxofuran-2-acetate <=> 2-Oxo-2,3-dihydrofuran-5-acetate + CO2 (R03470, EC 4.1.1.44). Catalysed by 4-carboxymuconolactone decarboxylase: EbC_11660, EbC_25720.
  4-Hydroxybenzoate => 3,4-Dihydroxybenzoate. 4-Hydroxybenzoate + Oxygen + NADPH + H+ <=> 3,4-Dihydroxybenzoate + NADP+ + H2O (R01298, EC 1.14.13.2). Catalysed by p-hydroxybenzoate 3-monooxygenase: EbC_pEb17201630.
  Phenol => 4-Hydroxybenzoate. 4-Hydroxybenzoate <=> Phenol + CO2 (R01238, EC 4.1.1.61). Catalysed by flavin prenyltransferase: ubiX (EbC_31040).
  epsilon-Caprolactone => 6-Hydroxyhexanoic acid. epsilon-Caprolactone + H2O <=> 6-Hydroxyhexanoic acid (R03751, EC 3.1.1.83). Catalysed by epsilon-lactone hydrolase: EbC_28410.
  (4R,7R)-4-Isopropenyl-7-methyl-2-oxo-oxepanone => (3R)-6-Hydroxy-3-isopropenyl-heptanoate. (4R,7R)-4-Isopropenyl-7-methyl-2-oxo-oxepanone + H2O <=> (3R)-6-Hydroxy-3-isopropenyl-heptanoate (R06390, EC 3.1.1.83). Catalysed by epsilon-lactone hydrolase: EbC_28410.
  1-Hydroxymethylnaphthalene => 1-Naphthaldehyde. 1-Hydroxymethylnaphthalene + NAD+ <=> 1-Naphthaldehyde + NADH + H+ (R06917, EC 1.1.1.1). Catalysed by S-(hydroxymethyl)glutathione dehydrogenase / alcohol dehydrogenase: EbC_23190, adhC (EbC_29900); acetaldehyde dehydrogenase / alcohol dehydrogenase: EbC_24010.
  (2-Naphthyl)methanol => 2-Naphthaldehyde. (2-Naphthyl)methanol + NAD+ <=> 2-Naphthaldehyde + NADH + H+ (R06927, EC 1.1.1.1). Catalysed by S-(hydroxymethyl)glutathione dehydrogenase / alcohol dehydrogenase: EbC_23190, adhC; acetaldehyde dehydrogenase / alcohol dehydrogenase: EbC_24010.
